# Biosynthesis of secondary metabolites - Mycoplasma phocoenae
KEGG pathway mphe01110
Organism: Mycoplasma phocoenae (Prokaryotes > Bacteria > Mycoplasmatota > Mycoplasma)
Genes are placed on KEGG's reference pathway by orthology. The organism may not use every step.
Only part of this genome's gene assignments is listed here.
Class: Pathway map

## Reactions
- Glycine <=> L-Serine. 5,10-Methylenetetrahydrofolate + Glycine + H2O <=> Tetrahydrofolate + L-Serine (R00945, EC 2.1.2.1). Catalysed by glycine hydroxymethyltransferase: HGG69_01245.
- Glycine <=> Ammonia. Glycine + Tetrahydrofolate + NAD+ <=> 5,10-Methylenetetrahydrofolate + Ammonia + CO2 + NADH + H+ (R01221, EC 1.4.1.27). Catalysed by dihydrolipoyl dehydrogenase: lpdA (HGG69_02905).
- Riboflavin <=> FMN. ATP + Riboflavin <=> ADP + FMN (R00549, EC 2.7.1.26). Catalysed by riboflavin kinase / FMN adenylyltransferase: HGG69_02620.
- FMN <=> FAD. ATP + FMN <=> Diphosphate + FAD (R00161, EC 2.7.7.2). Catalysed by riboflavin kinase / FMN adenylyltransferase: HGG69_02620.
- Carbamoyl phosphate <=> L-Citrulline. Carbamoyl phosphate + L-Ornithine <=> Orthophosphate + L-Citrulline (R01398, EC 2.1.3.3). Catalysed by ornithine carbamoyltransferase: argF (HGG69_01190).
- Pyruvate <=> Phosphoenolpyruvate. ATP + Pyruvate <=> ADP + Phosphoenolpyruvate (R00200, EC 2.7.1.40). Catalysed by pyruvate kinase: pyk (HGG69_01360).
- Pyruvate <=> Acetyl-CoA. Pyruvate + CoA + NAD+ <=> Acetyl-CoA + CO2 + NADH + H+ (R00209, EC 1.2.1.104). Catalysed by pyruvate dehydrogenase E1 component subunit alpha: pdhA (HGG69_00790); pyruvate dehydrogenase E1 component subunit beta: HGG69_00795; dihydrolipoyl dehydrogenase: lpdA.
- 2-Oxoglutarate <=> Succinyl-CoA. 2-Oxoglutarate + CoA + NAD+ <=> Succinyl-CoA + CO2 + NADH + H+ (R08549, EC 1.2.1.105). Catalysed by dihydrolipoyl dehydrogenase: lpdA.
- 2-Phospho-D-glycerate <=> Phosphoenolpyruvate. 2-Phospho-D-glycerate <=> Phosphoenolpyruvate + H2O (R00658, EC 4.2.1.11). Catalysed by enolase 1/2/3: eno (HGG69_00500).
- ATP + Glycerol <=> ADP + sn-Glycerol 3-phosphate (R00847, EC 2.7.1.30). Catalysed by glycerol kinase: glpK (HGG69_00805).
- sn-Glycerol 3-phosphate <=> 1-Acyl-sn-glycerol 3-phosphate. Acyl phosphate + sn-Glycerol 3-phosphate <=> 1-Acyl-sn-glycerol 3-phosphate + Orthophosphate (R12241, EC 2.3.1.275). Catalysed by acyl phosphate:glycerol-3-phosphate acyltransferase: plsY (HGG69_01340).
- D-Glyceraldehyde 3-phosphate <=> 3-Phospho-D-glyceroyl phosphate. D-Glyceraldehyde 3-phosphate + Orthophosphate + NAD+ <=> 3-Phospho-D-glyceroyl phosphate + NADH + H+ (R01061, EC 1.2.1.12). Catalysed by glyceraldehyde 3-phosphate dehydrogenase (phosphorylating): gap (HGG69_02700).
- D-Ribose 5-phosphate <=> D-Ribulose 5-phosphate (R01056, EC 5.3.1.6). Catalysed by ribose 5-phosphate isomerase B: HGG69_00445.
- 2-Oxoadipate <=> Glutaryl-CoA. 2-Oxoadipate + CoA + NAD+ <=> Glutaryl-CoA + CO2 + NADH + H+ (R01933, EC 1.2.1.-). Catalysed by dihydrolipoyl dehydrogenase: lpdA.
- L-Arginine <=> L-Citrulline. L-Arginine + H2O <=> L-Citrulline + Ammonia (R00552, EC 3.5.3.6). Catalysed by arginine deiminase: arcA (HGG69_01265).
- Xanthosine 5'-phosphate <=> Xanthine. Xanthosine 5'-phosphate + Diphosphate <=> Xanthine + 5-Phospho-alpha-D-ribose 1-diphosphate (R02142, EC 2.4.2.8). Catalysed by hypoxanthine phosphoribosyltransferase: hpt (HGG69_01685).
- Xanthosine <=> Xanthine. Xanthosine + Orthophosphate <=> Xanthine + alpha-D-Ribose 1-phosphate (R02297, EC 2.4.2.1). Catalysed by purine-nucleoside phosphorylase: deoD (HGG69_01565).
- L-Asparagine <=> L-Aspartate. ATP + L-Aspartate + Ammonia <=> AMP + Diphosphate + L-Asparagine (R00483, EC 6.3.1.1). Catalysed by aspartate--ammonia ligase: HGG69_00135.
- Enzyme N6-(dihydrolipoyl)lysine + NAD+ <=> Enzyme N6-(lipoyl)lysine + NADH + H+ (R07618, EC 1.8.1.4). Catalysed by dihydrolipoyl dehydrogenase: lpdA.

## Other genes on the map
- plsX (HGG69_02920): phosphate acyltransferase [K03621; EC 2.3.1.274]
